Transport in Escherichia coli (genome 562.63041)
Subsystem of BiGGr 562_63041, a genome-scale metabolic model of Escherichia coli (genome 562.63041). It holds 132 reactions and 106 genes.
The model file names no subsystems; reactions are grouped by the subsystem or pathway that their identifiers have in BiGG, VMH, KEGG or MetaCyc, so a group may be only a fragment of its pathway.

1. N-acetylmuramate transport via diffusion (extracellular to periplasm)
   N-Acetylmuramate [extracellular space] → N-Acetylmuramate [periplasm]
   Genes: AOPENELP_03482 or AOPENELP_02815 or AOPENELP_02399 or AOPENELP_01548

2. N-acetylmuramate transport via PEP:Pyr PTS (periplasm)
   N-Acetylmuramate [periplasm] + phosphonatoenolpyruvate [cytosol] → N-acetyl-beta-muramate 6-phosphate [cytosol] + pyruvate [cytosol]
   Genes: AOPENELP_01356 and AOPENELP_01357 and AOPENELP_01358 and AOPENELP_01345

3. Nitrate reductase (Ubiquinol-8)
   nitrate [periplasm] + ubiquinol-8 [cytosol] → H2O [periplasm] + nitrite [periplasm] + ubiquinone-8 [cytosol]
   Genes: AOPENELP_01559 and AOPENELP_01562 and AOPENELP_01560 and AOPENELP_01558 and AOPENELP_01561

4. Nitrite Reductase (Menaquinole-8, periplasm)
   2 hydron [periplasm] + 3 menaquinol-8 [cytosol] + nitrite [periplasm] → 2 H2O [periplasm] + 3 menaquinone-8 [cytosol] + ammonium [periplasm]
   Genes: AOPENELP_04118 and AOPENELP_04117 and AOPENELP_04116 and AOPENELP_04115

5. DsbA protein reoxidation reaction (anaerobic)
   Periplasmic protein disulfide isomerase I (reduced) [periplasm] + menaquinone-8 [cytosol] → Periplasmic protein disulfide isomerase I (oxidized) [periplasm] + menaquinol-8 [cytosol]
   Genes: AOPENELP_02566 and AOPENELP_04354

6. Nitrate reductase (Menaquinol-8) (periplasm)
   2 hydron [cytosol] + menaquinol-8 [cytosol] + nitrate [cytosol] → H2O [cytosol] + 2 hydron [periplasm] + menaquinone-8 [cytosol] + nitrite [cytosol]
   Genes: (AOPENELP_02314 and AOPENELP_02313 and AOPENELP_02315 and AOPENELP_02316) or (AOPENELP_02522 and AOPENELP_02519 and AOPENELP_02520 and AOPENELP_02521)

7. thymidine transport in via proton symport (periplasm)
   hydron [periplasm] + thymidine [periplasm] ⇌ hydron [cytosol] + thymidine [cytosol]
   Genes: AOPENELP_01368

8. adenosine transport in via proton symport (periplasm)
   adenosine [periplasm] + hydron [periplasm] ⇌ adenosine [cytosol] + hydron [cytosol]
   Genes: AOPENELP_01368

9. cytidine transport in via proton symport (periplasm)
   cytidine [periplasm] + hydron [periplasm] ⇌ cytidine [cytosol] + hydron [cytosol]
   Genes: AOPENELP_01368

10. Nitrate reductase (Ubiquinol-8) (periplasm)
   2 hydron [cytosol] + nitrate [cytosol] + ubiquinol-8 [cytosol] → H2O [cytosol] + 2 hydron [periplasm] + nitrite [cytosol] + ubiquinone-8 [cytosol]
   Genes: (AOPENELP_02314 and AOPENELP_02313 and AOPENELP_02315 and AOPENELP_02316) or (AOPENELP_02522 and AOPENELP_02519 and AOPENELP_02520 and AOPENELP_02521)

11. Coprogen transport via ton system (extracellular)
   Coprogen [extracellular space] + hydron [periplasm] → Coprogen [periplasm] + hydron [cytosol]
   Genes: AOPENELP_02642 and AOPENELP_02496 and AOPENELP_00765 and AOPENELP_00764

12. Coprogen transport via ABC system (periplasm)
   ATP(4-) [cytosol] + Coprogen [periplasm] + H2O [cytosol] → ADP(3-) [cytosol] + Coprogen [cytosol] + hydron [cytosol] + phosphate [cytosol]
   Genes: AOPENELP_03576 and AOPENELP_03574 and AOPENELP_03575

13. Ferric-dicitrate transport via ton system (extracellular)
   Fe(III)dicitrate [extracellular space] + hydron [periplasm] → Fe(III)dicitrate [periplasm] + hydron [cytosol]
   Genes: AOPENELP_02496 and AOPENELP_00765 and AOPENELP_00764 and AOPENELP_03898

14. Iron transport from ferric-dicitrate via ABC system (periplasm)
   ATP(4-) [cytosol] + Fe(III)dicitrate [periplasm] + H2O [cytosol] → ADP(3-) [cytosol] + 2 citrate(3-) [cytosol] + iron(3+) [cytosol] + hydron [cytosol] + phosphate [cytosol]
   Genes: AOPENELP_03902 and AOPENELP_03901 and AOPENELP_03900 and AOPENELP_03899

15. Fe-enterobactin transport via ton system (extracellular)
   Fe-enterobactin [extracellular space] + hydron [periplasm] → Fe-enterobactin [periplasm] + hydron [cytosol]
   Genes: AOPENELP_03219 and AOPENELP_02496 and AOPENELP_00765 and AOPENELP_00764

16. Fe-enterobactin transport via ABC system (periplasm)
   ATP(4-) [cytosol] + Fe-enterobactin [periplasm] + H2O [cytosol] → ADP(3-) [cytosol] + Fe-enterobactin [cytosol] + hydron [cytosol] + phosphate [cytosol]
   Genes: AOPENELP_03213 and AOPENELP_03210 and AOPENELP_03212 and AOPENELP_03214

17. Ferroxamine (minus Fe3) secretion (to extracellular)
   Ferroxamine minus Fe(3) [periplasm] + hydron [periplasm] → Ferroxamine minus Fe(3) [extracellular space] + hydron [cytosol]

18. Fe(III)hydroxamate unloaded secretion (extracellular)
   Fe(III)hydoxamate, unloaded [periplasm] + hydron [periplasm] → Fe(III)hydoxamate, unloaded [extracellular space] + hydron [cytosol]

19. Ferroxamine (minus Fe3) secretion (to periplasm)
   Ferroxamine minus Fe(3) [cytosol] + hydron [periplasm] → Ferroxamine minus Fe(3) [periplasm] + hydron [cytosol]

20. Ferrichrome (minus Fe) secretion (to periplasm)
   Ferrichrome minus Fe(III) [cytosol] + hydron [periplasm] → Ferrichrome minus Fe(III) [periplasm] + hydron [cytosol]

21. Ferrichrome (minus Fe) secretion (to extracellular)
   Ferrichrome minus Fe(III) [periplasm] + hydron [periplasm] → Ferrichrome minus Fe(III) [extracellular space] + hydron [cytosol]

22. Nitrite Reductase (Ubiquinole-8, periplasm)
   2 hydron [periplasm] + nitrite [periplasm] + 3 ubiquinol-8 [cytosol] → 2 H2O [periplasm] + ammonium [periplasm] + 3 ubiquinone-8 [cytosol]
   Genes: AOPENELP_04118 and AOPENELP_04117 and AOPENELP_04116 and AOPENELP_04115

23. GlcNAc-anhMurNAc tripeptide transport in via proton symport (periplasm)
   N-Acetyl-D-glucosamine(anhydrous)N-Acetylmuramyl-tripeptide [periplasm] + hydron [periplasm] → N-Acetyl-D-glucosamine(anhydrous)N-Acetylmuramyl-tripeptide [cytosol] + hydron [cytosol]
   Genes: AOPENELP_03339

24. GlcNAc-anhMurNAc tetrapeptide transport in via proton symport (periplasm)
   N-Acetyl-D-glucosamine(anhydrous)N-Acetylmuramyl-tetrapeptide [periplasm] + hydron [periplasm] → N-Acetyl-D-glucosamine(anhydrous)N-Acetylmuramyl-tetrapeptide [cytosol] + hydron [cytosol]
   Genes: AOPENELP_03339

25. GlcNAc-anhMurNAc transport in via proton symport (periplasm)
   N-Acetyl-D-glucosamine(anhydrous)N-Acetylmuramic acid [periplasm] + hydron [periplasm] → N-Acetyl-D-glucosamine(anhydrous)N-Acetylmuramic acid [cytosol] + hydron [cytosol]
   Genes: AOPENELP_03339

26. Coprogen unloaded secretion
   Coprogen unloaded (no Fe(III)) [cytosol] + hydron [periplasm] → Coprogen unloaded (no Fe(III)) [periplasm] + hydron [cytosol]

27. Coprogen unloaded secretion (extracellular)
   Coprogen unloaded (no Fe(III)) [periplasm] + hydron [periplasm] → Coprogen unloaded (no Fe(III)) [extracellular space] + hydron [cytosol]

28. Aerobactin transport via ton system (extracellular)
   Aerobactin [extracellular space] + hydron [periplasm] → Aerobactin [periplasm] + hydron [cytosol]

29. Aerobactin transport via ABC system (periplasm)
   Aerobactin [periplasm] + ATP(4-) [cytosol] + H2O [cytosol] → ADP(3-) [cytosol] + Aerobactin [cytosol] + hydron [cytosol] + phosphate [cytosol]
   Genes: AOPENELP_03576 and AOPENELP_03574 and AOPENELP_03575

30. Fe(III)hydroxamate unloaded secretion
   Fe(III)hydoxamate, unloaded [cytosol] + hydron [periplasm] → Fe(III)hydoxamate, unloaded [periplasm] + hydron [cytosol]

31. Ferric 2,3-dihydroxybenzoylserine transport via ton system (extracellular)
   Ferric 2,3-dihydroxybenzoylserine [extracellular space] + hydron [periplasm] → Ferric 2,3-dihydroxybenzoylserine [periplasm] + hydron [cytosol]
   Genes: (AOPENELP_02496 and AOPENELP_00765 and AOPENELP_00764 and AOPENELP_02956) or (AOPENELP_02496 and AOPENELP_00765 and AOPENELP_00764 and AOPENELP_01608)

32. 2,3-diaminopropionate transport in via proton symport
   2,3-diaminopropionate [periplasm] + hydron [periplasm] → 2,3-diaminopropionate [cytosol] + hydron [cytosol]

33. Fusidic acid transport via TolC system
   Fusidic acid [periplasm] + hydron [periplasm] → Fusidic acid [extracellular space] + hydron [cytosol]
   Genes: (AOPENELP_03310 and AOPENELP_00735 and AOPENELP_03311) or (AOPENELP_03310 and AOPENELP_00735 and AOPENELP_01312)

34. Fusidic acid transport via diffusion (extracellular to periplasm)
   Fusidic acid [extracellular space] ⇌ Fusidic acid [periplasm]
   Genes: AOPENELP_01548 or AOPENELP_02815 or AOPENELP_02399 or AOPENELP_03482

35. Indole transport via proton symport, irreversible (periplasm)
   hydron [periplasm] + 3H-indole [periplasm] → hydron [cytosol] + 3H-indole [cytosol]
   Genes: AOPENELP_00594

36. 1-O-methyl-Beta-D-glucuronate transport via proton symport (periplasm)
   hydron [periplasm] + 1-O-methyl-Beta-D-glucuronate [periplasm] → hydron [cytosol] + 1-O-methyl-Beta-D-glucuronate [cytosol]
   Genes: AOPENELP_02163

37. Ferrichrome transport via ton system (extracellular)
   Ferrichrome [extracellular space] + hydron [periplasm] → Ferrichrome [periplasm] + hydron [cytosol]
   Genes: GAP

38. Ferrichrome transport via ABC system (periplasm)
   ATP(4-) [cytosol] + Ferrichrome [periplasm] + H2O [cytosol] → ADP(3-) [cytosol] + Ferrichrome [cytosol] + hydron [cytosol] + phosphate [cytosol]
   Genes: AOPENELP_03574 and AOPENELP_03575 and AOPENELP_03576

39. Fe(III)hydroxamine transport via ton system (extracellular)
   Fe(III)hydroxamate [extracellular space] + hydron [periplasm] → Fe(III)hydroxamate [periplasm] + hydron [cytosol]
   Genes: GAP

40. Ferric-dicitrate transport via ABC system (periplasm)
   ATP(4-) [cytosol] + Fe(III)hydroxamate [periplasm] + H2O [cytosol] → ADP(3-) [cytosol] + Fe(III)hydroxamate [cytosol] + hydron [cytosol] + phosphate [cytosol]
   Genes: AOPENELP_03576 and AOPENELP_03575 and AOPENELP_03574

41. Ferroxamine transport via ton system (extracellular)
   Generic ferrioxamine-Fe-III [extracellular space] + hydron [periplasm] → Generic ferrioxamine-Fe-III [periplasm] + hydron [cytosol]
   Genes: GAP

42. Ferroxamine transport via ABC system (periplasm)
   ATP(4-) [cytosol] + Generic ferrioxamine-Fe-III [periplasm] + H2O [cytosol] → ADP(3-) [cytosol] + Generic ferrioxamine-Fe-III [cytosol] + hydron [cytosol] + phosphate [cytosol]
   Genes: AOPENELP_03575 and AOPENELP_03574 and AOPENELP_03576

43. Nitrate reductase (Menaquinol-8) (periplasm)
   menaquinol-8 [cytosol] + nitrate [periplasm] → H2O [periplasm] + menaquinone-8 [cytosol] + nitrite [periplasm]
   Genes: AOPENELP_01558 and AOPENELP_01561 and AOPENELP_01562

44. L-ascorbate transport via PEP:Pyr PTS (periplasm)
   L-ascorbic acid [periplasm] + phosphonatoenolpyruvate [cytosol] → L-ascorbate-6-phosphate [cytosol] + pyruvate [cytosol]
   Genes: AOPENELP_03987 and AOPENELP_03989 and AOPENELP_01358 and AOPENELP_01357 and AOPENELP_03988

45. Maltotriose transport via diffusion (extracellular to periplasm) irreversible
   Maltotriose [extracellular space] → Maltotriose [periplasm]
   Genes: AOPENELP_04156

46. Maltotriose transport via ABC system (periplasm)
   ATP(4-) [cytosol] + H2O [cytosol] + Maltotriose [periplasm] → ADP(3-) [cytosol] + hydron [cytosol] + Maltotriose [cytosol] + phosphate [cytosol]
   Genes: AOPENELP_04159 and AOPENELP_04157 and AOPENELP_04160 and AOPENELP_04161

47. MaltotetraoseMaltotriose transport via diffusion (extracellular to periplasm) irreversible
   Maltotetraose [extracellular space] → Maltotetraose [periplasm]
   Genes: AOPENELP_04156

48. Maltotetraose transport via ABC system (periplasm)
   ATP(4-) [cytosol] + H2O [cytosol] + Maltotetraose [periplasm] → ADP(3-) [cytosol] + hydron [cytosol] + Maltotetraose [cytosol] + phosphate [cytosol]
   Genes: AOPENELP_04160 and AOPENELP_04161 and AOPENELP_04159 and AOPENELP_04157

49. MaltopentaoseMaltotriose transport via diffusion (extracellular to periplasm) irreversible
   Maltopentaose [extracellular space] → Maltopentaose [periplasm]
   Genes: AOPENELP_04156

50. Maltopentaose transport via ABC system (periplasm)
   ATP(4-) [cytosol] + H2O [cytosol] + Maltopentaose [periplasm] → ADP(3-) [cytosol] + hydron [cytosol] + Maltopentaose [cytosol] + phosphate [cytosol]
   Genes: AOPENELP_04157 and AOPENELP_04161 and AOPENELP_04160 and AOPENELP_04159

51. Thiosulfate transport via diffusion (extracellular to periplasm)
   Thiosulfate [extracellular space] ⇌ Thiosulfate [periplasm]
   Genes: AOPENELP_03482 or AOPENELP_02815 or AOPENELP_02399 or AOPENELP_01548

52. Thiosulfate transport via ABC system (periplasm)
   ATP(4-) [cytosol] + H2O [cytosol] + Thiosulfate [periplasm] → ADP(3-) [cytosol] + hydron [cytosol] + phosphate [cytosol] + Thiosulfate [cytosol]
   Genes: (AOPENELP_01351 and AOPENELP_01352 and AOPENELP_01350 and AOPENELP_04293) or (AOPENELP_01352 and AOPENELP_01349 and AOPENELP_01350 and AOPENELP_01351)

53. Lipid (cold) A transport via ABC system (periplasm)
   ATP(4-) [cytosol] + H2O [cytosol] + Cold adapted KDO(2)-lipid (A) [cytosol] → ADP(3-) [cytosol] + hydron [cytosol] + Cold adapted KDO(2)-lipid (A) [periplasm] + phosphate [cytosol]
   Genes: AOPENELP_02830

54. Cold lipid A transport via ABC system (periplasm to extracellular)
   ATP(4-) [cytosol] + H2O [cytosol] + Cold adapted KDO(2)-lipid (A) [periplasm] → ADP(3-) [cytosol] + hydron [cytosol] + Cold adapted KDO(2)-lipid (A) [extracellular space] + phosphate [cytosol]
   Genes: AOPENELP_03921 and AOPENELP_03922 and AOPENELP_00555 and AOPENELP_00553 and AOPENELP_00554 and AOPENELP_03671 and AOPENELP_03159

55. D-methionine transport via diffusion (extracellular to periplasm)
   D-Methionine [extracellular space] ⇌ D-Methionine [periplasm]
   Genes: AOPENELP_03482 or AOPENELP_02815 or AOPENELP_02399 or AOPENELP_01548

56. D-methionine transport via ABC system (periplasm)
   ATP(4-) [cytosol] + H2O [cytosol] + D-Methionine [periplasm] → ADP(3-) [cytosol] + hydron [cytosol] + D-Methionine [cytosol] + phosphate [cytosol]
   Genes: AOPENELP_03529 and AOPENELP_03528 and AOPENELP_03530

57. 1,4-alpha-D-glucan transport via diffusion (extracellular to periplasm) irreversible
   1,4-alpha-D-glucan [extracellular space] → 1,4-alpha-D-glucan [periplasm]
   Genes: AOPENELP_04156

58. 1,4-alpha-D-glucan transport via ABC system (periplasm)
   1,4-alpha-D-glucan [periplasm] + ATP(4-) [cytosol] + H2O [cytosol] → 1,4-alpha-D-glucan [cytosol] + ADP(3-) [cytosol] + hydron [cytosol] + phosphate [cytosol]
   Genes: AOPENELP_04161 and AOPENELP_04159 and AOPENELP_04157 and AOPENELP_04160

59. LalaDgluMdapDala (pentapeptide) transport via diffusion (extracellular to periplasm)
   L-alanine-D-glutamate-meso-2,6-diaminoheptanedioate-D-alanine [extracellular space] ⇌ L-alanine-D-glutamate-meso-2,6-diaminoheptanedioate-D-alanine [periplasm]
   Genes: AOPENELP_03482 or AOPENELP_02815 or AOPENELP_02399 or AOPENELP_01548

60. Tetrapeptide (LalaDgluMdapDala) transport via ABC system (periplasm)
   L-alanine-D-glutamate-meso-2,6-diaminoheptanedioate-D-alanine [periplasm] + ATP(4-) [cytosol] + H2O [cytosol] → L-alanine-D-glutamate-meso-2,6-diaminoheptanedioate-D-alanine [cytosol] + ADP(3-) [cytosol] + hydron [cytosol] + phosphate [cytosol]
   Genes: (AOPENELP_02505 and AOPENELP_02501 and AOPENELP_02504 and AOPENELP_02503 and AOPENELP_02502) or (AOPENELP_01585 and AOPENELP_01582 and AOPENELP_01584 and AOPENELP_01583)

61. LalaDgluMdap (tripeptide) transport via diffusion (extracellular to periplasm)
   L-alanine-D-glutamate-meso-2,6-diaminoheptanedioate [extracellular space] ⇌ L-alanine-D-glutamate-meso-2,6-diaminoheptanedioate [periplasm]
   Genes: AOPENELP_03482 or AOPENELP_02815 or AOPENELP_02399 or AOPENELP_01548

62. Tripeptide (LalaDgluMdap) transport via ABC system (periplasm)
   L-alanine-D-glutamate-meso-2,6-diaminoheptanedioate [periplasm] + ATP(4-) [cytosol] + H2O [cytosol] → L-alanine-D-glutamate-meso-2,6-diaminoheptanedioate [cytosol] + ADP(3-) [cytosol] + hydron [cytosol] + phosphate [cytosol]
   Genes: (AOPENELP_02503 and AOPENELP_02501 and AOPENELP_02504 and AOPENELP_02416 and AOPENELP_02502) or (AOPENELP_01585 and AOPENELP_01582 and AOPENELP_01584 and AOPENELP_01583) or (AOPENELP_02503 and AOPENELP_02501 and AOPENELP_02502 and AOPENELP_02504 and AOPENELP_02505)

63. GlcNAc-anhMurNAc transport via diffusion (extracellular to periplasm)
   N-Acetyl-D-glucosamine(anhydrous)N-Acetylmuramic acid [extracellular space] ⇌ N-Acetyl-D-glucosamine(anhydrous)N-Acetylmuramic acid [periplasm]
   Genes: AOPENELP_03482 or AOPENELP_02815 or AOPENELP_02399 or AOPENELP_01548

64. Transport (cytoplasm to periplasm)
   Undecaprenyl phosphate-4-amino-4-deoxy-L-arabinose [cytosol] → Undecaprenyl phosphate-4-amino-4-deoxy-L-arabinose [periplasm]
   Genes: AOPENELP_01500 and AOPENELP_01501

65. 2-Acyl-sn-glycero-3-phosphoethanolamine (n-C12:0) transporter via facilitated diffusion (periplasm)
   2-Acyl-sn-glycero-3-phosphoethanolamine (n-C12:0) [periplasm] → 2-Acyl-sn-glycero-3-phosphoethanolamine (n-C12:0) [cytosol]
   Genes: AOPENELP_00963

66. 2-Acyl-sn-glycero-3-phosphatidate (n-C12:0) transporter via facilitated diffusion (periplasm)
   2-dodecanoyl-sn-glycerol 3-phosphate [periplasm] → 2-dodecanoyl-sn-glycerol 3-phosphate [cytosol]
   Genes: AOPENELP_00963

67. 2-Acyl-sn-glycero-3-phosphoglycerol (n-C18:0) transporter via facilitated diffusion (periplasm)
   2-Acyl-sn-glycero-3-phosphoglycerol (n-C18:0) [periplasm] → 2-Acyl-sn-glycero-3-phosphoglycerol (n-C18:0) [cytosol]
   Genes: AOPENELP_00963

68. 2-Acyl-sn-glycero-3-phosphoglycerol (n-C14:1) transporter via facilitated diffusion (periplasm)
   2-Acyl-sn-glycero-3-phosphoglycerol (n-C14:1) [periplasm] → 2-Acyl-sn-glycero-3-phosphoglycerol (n-C14:1) [cytosol]
   Genes: AOPENELP_00963

69. 2-Acyl-sn-glycero-3-phosphoglycerol (n-C16:1) transporter via facilitated diffusion (periplasm)
   2-Acyl-sn-glycero-3-phosphoglycerol (n-C16:1) [periplasm] → 2-Acyl-sn-glycero-3-phosphoglycerol (n-C16:1) [cytosol]
   Genes: AOPENELP_00963

70. 2-Acyl-sn-glycero-3-phosphoglycerol (n-C18:1) transporter via facilitated diffusion (periplasm)
   2-Acyl-sn-glycero-3-phosphoglycerol (n-C18:1) [periplasm] → 2-Acyl-sn-glycero-3-phosphoglycerol (n-C18:1) [cytosol]
   Genes: AOPENELP_00963

71. Phosphatidylglycerol transport via ABC system (n-C16:1, periplasm)
   ATP(4-) [cytosol] + H2O [cytosol] + Phosphatidylglycerol (dihexadec-9-enoyl, n-C16:1) [cytosol] → ADP(3-) [cytosol] + hydron [cytosol] + Phosphatidylglycerol (dihexadec-9-enoyl, n-C16:1) [periplasm] + phosphate [cytosol]
   Genes: AOPENELP_02830

72. Phosphatidylglycerophosphate transport via ABC system (n-C12:0, periplasm)
   ATP(4-) [cytosol] + H2O [cytosol] + Phosphatidylglycerophosphate (didodecanoyl, n-C12:0) [cytosol] → ADP(3-) [cytosol] + hydron [cytosol] + Phosphatidylglycerophosphate (didodecanoyl, n-C12:0) [periplasm] + phosphate [cytosol]
   Genes: AOPENELP_02830

73. Phosphatidylglycerophosphate transport via ABC system (n-C16:1, periplasm)
   ATP(4-) [cytosol] + H2O [cytosol] + Phosphatidylglycerophosphate (dihexadec-9-enoyl, n-C16:1) [cytosol] → ADP(3-) [cytosol] + hydron [cytosol] + Phosphatidylglycerophosphate (dihexadec-9-enoyl, n-C16:1) [periplasm] + phosphate [cytosol]
   Genes: AOPENELP_02830

74. Phosphatidylglycerophosphate transport via ABC system (n-C18:1, periplasm)
   ATP(4-) [cytosol] + H2O [cytosol] + Phosphatidylglycerophosphate (dioctadec-11-enoyl, n-C18:1) [cytosol] → ADP(3-) [cytosol] + hydron [cytosol] + Phosphatidylglycerophosphate (dioctadec-11-enoyl, n-C18:1) [periplasm] + phosphate [cytosol]
   Genes: AOPENELP_02830

75. Phosphatidate transport via ABC system (n-C12:0, periplasm)
   ATP(4-) [cytosol] + H2O [cytosol] + 1,2-didodecanoyl-sn-glycerol 3-phosphate [cytosol] → ADP(3-) [cytosol] + hydron [cytosol] + 1,2-didodecanoyl-sn-glycerol 3-phosphate [periplasm] + phosphate [cytosol]
   Genes: AOPENELP_02830

76. Phosphatidate transport via ABC system (n-C18:1, periplasm)
   ATP(4-) [cytosol] + H2O [cytosol] + 1,2-dioctadec-11-enoyl-sn-glycerol 3-phosphate [cytosol] → ADP(3-) [cytosol] + hydron [cytosol] + 1,2-dioctadec-11-enoyl-sn-glycerol 3-phosphate [periplasm] + phosphate [cytosol]
   Genes: AOPENELP_02830

77. 2-Acyl-sn-glycero-3-phosphoglycerol (n-C14:0) transporter via facilitated diffusion (periplasm)
   2-Acyl-sn-glycero-3-phosphoglycerol (n-C14:0) [periplasm] → 2-Acyl-sn-glycero-3-phosphoglycerol (n-C14:0) [cytosol]
   Genes: AOPENELP_00963

78. 2-Acyl-sn-glycero-3-phosphoglycerol (n-C16:0) transporter via facilitated diffusion (periplasm)
   2-Acyl-sn-glycero-3-phosphoglycerol (n-C16:0) [periplasm] → 2-Acyl-sn-glycero-3-phosphoglycerol (n-C16:0) [cytosol]
   Genes: AOPENELP_00963

79. Phosphatidylglycerol transport via ABC system (n-C16:0, periplasm)
   ATP(4-) [cytosol] + H2O [cytosol] + Phosphatidylglycerol (dihexadecanoyl, n-C16:0) [cytosol] → ADP(3-) [cytosol] + hydron [cytosol] + Phosphatidylglycerol (dihexadecanoyl, n-C16:0) [periplasm] + phosphate [cytosol]
   Genes: AOPENELP_02830

80. Phosphatidylglycerophosphate transport via ABC system (n-C14:0, periplasm)
   ATP(4-) [cytosol] + H2O [cytosol] + Phosphatidylglycerophosphate (ditetradecanoyl, n-C14:0) [cytosol] → ADP(3-) [cytosol] + hydron [cytosol] + Phosphatidylglycerophosphate (ditetradecanoyl, n-C14:0) [periplasm] + phosphate [cytosol]
   Genes: AOPENELP_02830

81. Maltohexaose transport via diffusion (extracellular to periplasm) irreversible
   Maltohexaose [extracellular space] → Maltohexaose [periplasm]
   Genes: AOPENELP_04156

82. Maltohexaose transport via ABC system (periplasm)
   ATP(4-) [cytosol] + H2O [cytosol] + Maltohexaose [periplasm] → ADP(3-) [cytosol] + hydron [cytosol] + Maltohexaose [cytosol] + phosphate [cytosol]
   Genes: AOPENELP_04159 and AOPENELP_04161 and AOPENELP_04160 and AOPENELP_04157

83. 2,3-diaminopropionate transport via diffusion
   2,3-diaminopropionate [extracellular space] ⇌ 2,3-diaminopropionate [periplasm]
   Genes: AOPENELP_03482 or AOPENELP_02815 or AOPENELP_02399 or AOPENELP_01548

84. Murein polymerizing transglycosylase
   2 undecaprenyldiphospho-N-acetyl-(N-acetylglucosaminyl)muramoyl-L-alanyl-D-gamma-glutamyl-meso-2,6-diaminopimeloyl-D-alanyl-D-alanine(4-) [cytosol] → 2 hydron [cytosol] + Two linked disacharide pentapeptide murein units (uncrosslinked, middle of chain) [periplasm] + 2 ditrans,polycis-undecaprenyl diphosphate(3-) [cytosol]
   Genes: (AOPENELP_02674 and AOPENELP_03639 and AOPENELP_00546) or (AOPENELP_00351 and AOPENELP_02674 and AOPENELP_03639) or (AOPENELP_01256 and AOPENELP_02674 and AOPENELP_03639) or (AOPENELP_03578 and AOPENELP_02674 and AOPENELP_03639)

85. Murein polymerizing transglycosylase 2 (three linked units)
   Two linked disacharide pentapeptide murein units (uncrosslinked, middle of chain) [periplasm] + undecaprenyldiphospho-N-acetyl-(N-acetylglucosaminyl)muramoyl-L-alanyl-D-gamma-glutamyl-meso-2,6-diaminopimeloyl-D-alanyl-D-alanine(4-) [cytosol] → hydron [cytosol] + Three linked disacharide pentapeptide murein units (uncrosslinked, middle of chain) [periplasm] + ditrans,polycis-undecaprenyl diphosphate(3-) [cytosol]
   Genes: (AOPENELP_03578 and AOPENELP_02674 and AOPENELP_03639) or (AOPENELP_02674 and AOPENELP_03639 and AOPENELP_00546) or (AOPENELP_00351 and AOPENELP_02674 and AOPENELP_03639) or (AOPENELP_01256 and AOPENELP_02674 and AOPENELP_03639)

86. glucose transport via diffusion (extracellular to periplasm)
   D-glucopyranose [extracellular space] ⇌ D-glucopyranose [periplasm]
   Genes: AOPENELP_03482 or AOPENELP_02815 or AOPENELP_02399 or AOPENELP_01548

87. Core oligosaccharide lipid A transport via ABC system (periplasm)
   ATP(4-) [cytosol] + Core oligosaccharide lipid A [cytosol] + H2O [cytosol] → ADP(3-) [cytosol] + Core oligosaccharide lipid A [periplasm] + hydron [cytosol] + phosphate [cytosol]
   Genes: AOPENELP_02830

88. Core oligosaccharide lipid A transport via ABC system (periplasm to extracellular)
   ATP(4-) [cytosol] + Core oligosaccharide lipid A [periplasm] + H2O [cytosol] → ADP(3-) [cytosol] + Core oligosaccharide lipid A [extracellular space] + hydron [cytosol] + phosphate [cytosol]
   Genes: AOPENELP_03159 and AOPENELP_00554 and AOPENELP_03921 and AOPENELP_00553 and AOPENELP_00555 and AOPENELP_03671 and AOPENELP_03922

89. Phosphatidylethanolamine transport via ABC system (n-C14:1, periplasm)
   ATP(4-) [cytosol] + H2O [cytosol] + Phosphatidylethanolamine (ditetradec-7-enoyl, n-C14:1) [cytosol] → ADP(3-) [cytosol] + hydron [cytosol] + Phosphatidylethanolamine (ditetradec-7-enoyl, n-C14:1) [periplasm] + phosphate [cytosol]
   Genes: AOPENELP_02830

90. Phosphatidylethanolamine transport via ABC system (n-C16:1, periplasm)
   ATP(4-) [cytosol] + H2O [cytosol] + Phosphatidylethanolamine (dihexadec-9enoyl, n-C16:1) [cytosol] → ADP(3-) [cytosol] + hydron [cytosol] + Phosphatidylethanolamine (dihexadec-9enoyl, n-C16:1) [periplasm] + phosphate [cytosol]
   Genes: AOPENELP_02830

91. Phosphatidylglycerol transport via ABC system (n-C14:0, periplasm)
   ATP(4-) [cytosol] + H2O [cytosol] + Phosphatidylglycerol (ditetradecanoyl, n-C14:0) [cytosol] → ADP(3-) [cytosol] + hydron [cytosol] + Phosphatidylglycerol (ditetradecanoyl, n-C14:0) [periplasm] + phosphate [cytosol]
   Genes: AOPENELP_02830

92. Phosphatidylglycerol transport via ABC system (n-C14:1, periplasm)
   ATP(4-) [cytosol] + H2O [cytosol] + Phosphatidylglycerol (ditetradec-7-enoyl, n-C14:1) [cytosol] → ADP(3-) [cytosol] + hydron [cytosol] + Phosphatidylglycerol (ditetradec-7-enoyl, n-C14:1) [periplasm] + phosphate [cytosol]
   Genes: AOPENELP_02830

93. Phosphatidylglycerol transport via ABC system (n-C18:0, periplasm)
   ATP(4-) [cytosol] + H2O [cytosol] + Phosphatidylglycerol (dioctadecanoyl, n-C18:0) [cytosol] → ADP(3-) [cytosol] + hydron [cytosol] + Phosphatidylglycerol (dioctadecanoyl, n-C18:0) [periplasm] + phosphate [cytosol]
   Genes: AOPENELP_02830

94. Phosphatidylglycerol transport via ABC system (n-C18:1, periplasm)
   ATP(4-) [cytosol] + H2O [cytosol] + Phosphatidylglycerol (dioctadec-11-enoyl, n-C18:1) [cytosol] → ADP(3-) [cytosol] + hydron [cytosol] + Phosphatidylglycerol (dioctadec-11-enoyl, n-C18:1) [periplasm] + phosphate [cytosol]
   Genes: AOPENELP_02830

95. Phosphatidylglycerophosphate transport via ABC system (n-C14:1, periplasm)
   ATP(4-) [cytosol] + H2O [cytosol] + Phosphatidylglycerophosphate (ditetradec-7-enoyl, n-C14:1) [cytosol] → ADP(3-) [cytosol] + hydron [cytosol] + Phosphatidylglycerophosphate (ditetradec-7-enoyl, n-C14:1) [periplasm] + phosphate [cytosol]
   Genes: AOPENELP_02830

96. Phosphatidylglycerophosphate transport via ABC system (n-C16:0, periplasm)
   ATP(4-) [cytosol] + H2O [cytosol] + Phosphatidylglycerophosphate (dihexadecanoyl, n-C16:0) [cytosol] → ADP(3-) [cytosol] + hydron [cytosol] + Phosphatidylglycerophosphate (dihexadecanoyl, n-C16:0) [periplasm] + phosphate [cytosol]
   Genes: AOPENELP_02830

97. Phosphatidylglycerophosphate transport via ABC system (n-C18:0, periplasm)
   ATP(4-) [cytosol] + H2O [cytosol] + Phosphatidylglycerophosphate (dioctadecanoyl, n-C18:0) [cytosol] → ADP(3-) [cytosol] + hydron [cytosol] + Phosphatidylglycerophosphate (dioctadecanoyl, n-C18:0) [periplasm] + phosphate [cytosol]
   Genes: AOPENELP_02830

98. Phosphatidylglycerol transport via ABC system (n-C12:0, periplasm)
   ATP(4-) [cytosol] + H2O [cytosol] + Phosphatidylglycerol (didodecanoyl, n-C12:0) [cytosol] → ADP(3-) [cytosol] + hydron [cytosol] + Phosphatidylglycerol (didodecanoyl, n-C12:0) [periplasm] + phosphate [cytosol]
   Genes: AOPENELP_02830

99. Phosphatidylethanolamine transport via ABC system (n-C14:0, periplasm)
   ATP(4-) [cytosol] + H2O [cytosol] + Phosphatidylethanolamine (ditetradecanoyl, n-C14:0) [cytosol] → ADP(3-) [cytosol] + hydron [cytosol] + Phosphatidylethanolamine (ditetradecanoyl, n-C14:0) [periplasm] + phosphate [cytosol]
   Genes: AOPENELP_02830

100. 2-Acyl-sn-glycero-3-phosphoethanolamine (n-C14:1) transporter via facilitated diffusion (periplasm)
   2-Acyl-sn-glycero-3-phosphoethanolamine (n-C14:1) [periplasm] → 2-Acyl-sn-glycero-3-phosphoethanolamine (n-C14:1) [cytosol]
   Genes: AOPENELP_00963

101. 2-Acyl-sn-glycero-3-phosphoethanolamine (n-C16:1) transporter via facilitated diffusion (periplasm)
   2-Acyl-sn-glycero-3-phosphoethanolamine (n-C16:1) [periplasm] → 2-Acyl-sn-glycero-3-phosphoethanolamine (n-C16:1) [cytosol]
   Genes: AOPENELP_00963

102. 2-Acyl-sn-glycero-3-phosphatidate (n-C16:1) transporter via facilitated diffusion (periplasm)
   2-hexadec-9-enoyl-sn-glycerol 3-phosphate [periplasm] → 2-hexadec-9-enoyl-sn-glycerol 3-phosphate [cytosol]
   Genes: AOPENELP_00963

103. 2-Acyl-sn-glycero-3-phosphatidate (n-C18:1) transporter via facilitated diffusion (periplasm)
   2-octadec-11-enoyl-sn-glycerol 3-phosphate [periplasm] → 2-octadec-11-enoyl-sn-glycerol 3-phosphate [cytosol]
   Genes: AOPENELP_00963

104. 2-Acyl-sn-glycero-3-phosphoglycerol (n-C12:0) transporter via facilitated diffusion (periplasm)
   2-Acyl-sn-glycero-3-phosphoglycerol (n-C12:0) [periplasm] → 2-Acyl-sn-glycero-3-phosphoglycerol (n-C12:0) [cytosol]
   Genes: AOPENELP_00963

105. Phosphatidate transport via ABC system (n-C14:1, periplasm)
   ATP(4-) [cytosol] + H2O [cytosol] + 1,2-ditetradec-7-enoyl-sn-glycerol 3-phosphate [cytosol] → ADP(3-) [cytosol] + hydron [cytosol] + 1,2-ditetradec-7-enoyl-sn-glycerol 3-phosphate [periplasm] + phosphate [cytosol]
   Genes: AOPENELP_02830

106. Phosphatidate transport via ABC system (n-C16:1, periplasm)
   ATP(4-) [cytosol] + H2O [cytosol] + 1,2-dihexadec-9-enoyl-sn-glycerol 3-phosphate [cytosol] → ADP(3-) [cytosol] + hydron [cytosol] + 1,2-dihexadec-9-enoyl-sn-glycerol 3-phosphate [periplasm] + phosphate [cytosol]
   Genes: AOPENELP_02830

107. Phosphatidate transport via ABC system (n-C18:0, periplasm)
   ATP(4-) [cytosol] + H2O [cytosol] + 1,2-dioctadecanoyl-sn-glycerol 3-phosphate [cytosol] → ADP(3-) [cytosol] + hydron [cytosol] + 1,2-dioctadecanoyl-sn-glycerol 3-phosphate [periplasm] + phosphate [cytosol]
   Genes: AOPENELP_02830

108. Phosphatidylethanolamine transport via ABC system (n-C12:0, periplasm)
   ATP(4-) [cytosol] + H2O [cytosol] + Phosphatidylethanolamine (didodecanoyl, n-C12:0) [cytosol] → ADP(3-) [cytosol] + hydron [cytosol] + Phosphatidylethanolamine (didodecanoyl, n-C12:0) [periplasm] + phosphate [cytosol]
   Genes: AOPENELP_02830

109. DsbA protein reoxidation reaction (aerobic)
   Periplasmic protein disulfide isomerase I (reduced) [periplasm] + ubiquinone-8 [cytosol] → Periplasmic protein disulfide isomerase I (oxidized) [periplasm] + ubiquinol-8 [cytosol]
   Genes: AOPENELP_02566 and AOPENELP_04354

110. Thiol:disulfide reductase (DsbC)
   Protein disulfide isomerase II (oxidized) [periplasm] + Fused thiol:disulfide interchange protein (reduced) [cytosol] → Protein disulfide isomerase II (reduced) [periplasm] + Fused thiol:disulfide interchange protein (oxidized) [cytosol]
   Genes: AOPENELP_00883 and AOPENELP_04048

111. 2-Acyl-sn-glycero-3-phosphoethanolamine (n-C18:1) transporter via facilitated diffusion (periplasm)
   2-Acyl-sn-glycero-3-phosphoethanolamine (n-C18:1) [periplasm] → 2-Acyl-sn-glycero-3-phosphoethanolamine (n-C18:1) [cytosol]
   Genes: AOPENELP_00963

112. 2-Acyl-sn-glycero-3-phosphatidate (n-C14:0) transporter via facilitated diffusion (periplasm)
   2-tetradecanoyl-sn-glycerol 3-phosphate [periplasm] → 2-tetradecanoyl-sn-glycerol 3-phosphate [cytosol]
   Genes: AOPENELP_00963

113. 2-Acyl-sn-glycero-3-phosphatidate (n-C16:0) transporter via facilitated diffusion (periplasm)
   2-hexadecanoyl-sn-glycerol 3-phosphate [periplasm] → 2-hexadecanoyl-sn-glycerol 3-phosphate [cytosol]
   Genes: AOPENELP_00963

114. 2-Acyl-sn-glycero-3-phosphatidate (n-C18:0) transporter via facilitated diffusion (periplasm)
   2-octadecanoyl-sn-glycerol 3-phosphate [periplasm] → 2-octadecanoyl-sn-glycerol 3-phosphate [cytosol]
   Genes: AOPENELP_00963

115. 2-Acyl-sn-glycero-3-phosphatidate (n-C14:1) transporter via facilitated diffusion (periplasm)
   2-tetradec-7-enoyl-sn-glycerol 3-phosphate [periplasm] → 2-tetradec-7-enoyl-sn-glycerol 3-phosphate [cytosol]
   Genes: AOPENELP_00963

116. Phosphatidylethanolamine transport via ABC system (n-C18:1, periplasm)
   ATP(4-) [cytosol] + H2O [cytosol] + Phosphatidylethanolamine (dioctadec-11-enoyl, n-C18:1) [cytosol] → ADP(3-) [cytosol] + hydron [cytosol] + Phosphatidylethanolamine (dioctadec-11-enoyl, n-C18:1) [periplasm] + phosphate [cytosol]
   Genes: AOPENELP_02830

117. Thiol:disulfide reductase (DsbG)
   Fused thiol:disulfide interchange protein (reduced) [cytosol] + Periplasmic disulfide isomerase/thiol-disulphide oxidase (oxidized) [periplasm] → Fused thiol:disulfide interchange protein (oxidized) [cytosol] + Periplasmic disulfide isomerase/thiol-disulphide oxidase (reduced) [periplasm]
   Genes: AOPENELP_03195 and AOPENELP_04048

118. Arabinose modified core oligosaccharide lipid A transport via ABC system (periplasm to extracellular)
   4-Amino-4-deoxy-L-arabinose modified core oligosaccharide lipid A [periplasm] + ATP(4-) [cytosol] + H2O [cytosol] → 4-Amino-4-deoxy-L-arabinose modified core oligosaccharide lipid A [extracellular space] + ADP(3-) [cytosol] + hydron [cytosol] + phosphate [cytosol]
   Genes: AOPENELP_03921 and AOPENELP_03922 and AOPENELP_00555 and AOPENELP_00553 and AOPENELP_00554 and AOPENELP_03671 and AOPENELP_03159

119. Enterobacterial common antigen (x4) core oligosaccharide lipid A transport via ABC system (periplasm to extracellular)
   ATP(4-) [cytosol] + (enterobacterial common antigen)x4 core oligosaccharide lipid A [periplasm] + H2O [cytosol] → ADP(3-) [cytosol] + (enterobacterial common antigen)x4 core oligosaccharide lipid A [extracellular space] + hydron [cytosol] + phosphate [cytosol]
   Genes: AOPENELP_03921 and AOPENELP_03922 and AOPENELP_00555 and AOPENELP_00553 and AOPENELP_00554 and AOPENELP_03671 and AOPENELP_03159

120. Core oligosaccharide lipid A diphosphate transport via ABC system (periplasm to extracellular)
   ATP(4-) [cytosol] + Core oligosaccharide lipid A diphosphate [periplasm] + H2O [cytosol] → ADP(3-) [cytosol] + Core oligosaccharide lipid A diphosphate [extracellular space] + hydron [cytosol] + phosphate [cytosol]
   Genes: AOPENELP_03921 and AOPENELP_03922 and AOPENELP_00555 and AOPENELP_00553 and AOPENELP_00554 and AOPENELP_03671 and AOPENELP_03159

121. 23dhbsz3 Fe III transport via ABC system periplasm
   ATP(4-) [cytosol] + 2-3-dihydroxybenzoylserine trimer-Fe-III [periplasm] + H2O [cytosol] → ADP(3-) [cytosol] + 2-3-dihydroxybenzoylserine trimer-Fe-III [cytosol] + hydron [cytosol] + phosphate [cytosol]
   Genes: AOPENELP_03214 and AOPENELP_03213 and AOPENELP_03212 and AOPENELP_03210

122. FAD transporter, periplasm
   FAD [cytosol] → FAD [periplasm]
   Genes: AOPENELP_01762

123. Transport of poly-?-1,6-N-acetyl-D-glucosamine (poly-?-1,6-N-acetyl-D-glucosamine synthase)
   Poly-?-1,6-N-acetyl-D-glucosamine [cytosol] → Poly-?-1,6-N-acetyl-D-glucosamine [periplasm]
   Genes: AOPENELP_02720 and AOPENELP_02719

124. FAD transport, outer membrane
   FAD [periplasm] ⇌ FAD [extracellular space]
   Genes: AOPENELP_03482 or AOPENELP_01548 or AOPENELP_02399 or AOPENELP_02815

125. 1-O-methyl-Beta-D-glucuronate via diffusion (extracellular)
   1-O-methyl-Beta-D-glucuronate [extracellular space] ⇌ 1-O-methyl-Beta-D-glucuronate [periplasm]
   Genes: AOPENELP_02399 or AOPENELP_03482 or AOPENELP_01548 or AOPENELP_02815

126. FMN transporter, periplasm
   FMN [cytosol] → FMN [periplasm]
   Genes: AOPENELP_01762

127. FMN transport, outer membrane
   FMN [periplasm] ⇌ FMN [extracellular space]
   Genes: AOPENELP_02815 or AOPENELP_03482 or AOPENELP_01548 or AOPENELP_02399

128. manganese transport in via permease (no H+)
   manganese(2+) [cytosol] → manganese(2+) [periplasm]
   Genes: AOPENELP_01963

129. O16 antigen (x4) core oligosaccharide lipid A transport via ABC system (periplasm to extracellular)
   ATP(4-) [cytosol] + H2O [cytosol] + (O16 antigen)x4 core oligosaccharide lipid A [periplasm] → ADP(3-) [cytosol] + hydron [cytosol] + (O16 antigen)x4 core oligosaccharide lipid A [extracellular space] + phosphate [cytosol]
   Genes: AOPENELP_03921 and AOPENELP_03922 and AOPENELP_00555 and AOPENELP_00553 and AOPENELP_00554 and AOPENELP_03671 and AOPENELP_03159

130. Phosphoethanolamine lipid A transport via ABC system (periplasm to extracellular)
   ATP(4-) [cytosol] + Phosphoethanolamine KDO(2)-lipid (A) [periplasm] + H2O [cytosol] → ADP(3-) [cytosol] + Phosphoethanolamine KDO(2)-lipid (A) [extracellular space] + hydron [cytosol] + phosphate [cytosol]
   Genes: AOPENELP_03921 and AOPENELP_03922 and AOPENELP_00555 and AOPENELP_00553 and AOPENELP_00554 and AOPENELP_03671 and AOPENELP_03159

131. O16 antigen (flippase, cytoplasm to periplasm)
   O16 antigen undecaprenyl diphosphate [cytosol] → O16 antigen undecaprenyl diphosphate [periplasm]
   Genes: GAP

132. Phosphoethanolamine lipid IVa transport via vector periplasm to extracellular
   1' Phosphoethanolamin lipidIVa [periplasm] → Periplasmic lipid A binding protein [periplasm] + 1' Phosphoethanolamin lipidIVa [extracellular space]
   Genes: AOPENELP_02368

Genes: AOPENELP_03482, AOPENELP_02815, AOPENELP_02399, AOPENELP_01548, AOPENELP_01351, AOPENELP_01352, AOPENELP_01350, AOPENELP_04293, AOPENELP_01349, AOPENELP_01559, AOPENELP_01562, AOPENELP_01560, AOPENELP_01558, AOPENELP_01561, AOPENELP_02314, AOPENELP_02313, AOPENELP_02315, AOPENELP_02316, AOPENELP_02522, AOPENELP_02519, AOPENELP_02520, AOPENELP_02521, AOPENELP_01368, AOPENELP_03575, AOPENELP_03574, AOPENELP_03576, AOPENELP_03213, AOPENELP_03210, AOPENELP_03212, AOPENELP_03214, AOPENELP_03987, AOPENELP_03989, AOPENELP_01358, AOPENELP_01357, AOPENELP_03988, AOPENELP_03902, AOPENELP_03901, AOPENELP_03900, AOPENELP_03899, AOPENELP_02642, AOPENELP_02496, AOPENELP_00765, AOPENELP_00764, AOPENELP_03898, AOPENELP_03219, AOPENELP_04156, AOPENELP_02830, AOPENELP_04118, AOPENELP_04117, AOPENELP_04116, AOPENELP_04115, AOPENELP_02503, AOPENELP_02501, AOPENELP_02504, AOPENELP_02416, AOPENELP_02502, AOPENELP_01585, AOPENELP_01582, AOPENELP_01584, AOPENELP_01583, AOPENELP_02505, AOPENELP_03339, AOPENELP_04159, AOPENELP_04161, AOPENELP_04160, AOPENELP_04157, AOPENELP_03529, AOPENELP_03528, AOPENELP_03530, AOPENELP_01356, AOPENELP_01345, AOPENELP_01500, AOPENELP_01501, AOPENELP_00963, AOPENELP_02956, AOPENELP_01608, AOPENELP_02674, AOPENELP_03639, AOPENELP_00546, AOPENELP_00351, AOPENELP_01256, AOPENELP_03578, AOPENELP_02566, AOPENELP_04354, AOPENELP_00883, AOPENELP_04048, AOPENELP_03195, AOPENELP_03921, AOPENELP_03922, AOPENELP_00555, AOPENELP_00553, AOPENELP_00554, AOPENELP_03671, AOPENELP_03159, AOPENELP_03310, AOPENELP_00735, AOPENELP_03311, AOPENELP_01312, AOPENELP_01762, AOPENELP_02720, AOPENELP_02719, AOPENELP_00594, AOPENELP_02163, AOPENELP_01963, GAP, AOPENELP_02368